One subsystem of ModelinRefCondition_C04051 (SystemsBioinformatics/cbmpy), a genome-scale metabolic model of an organism or community that the file does not name: 3 reactions.
The model file names no subsystems; reactions are grouped by the subsystem or pathway that their identifiers have in BiGG, VMH, KEGG or MetaCyc, so a group may be only a fragment of its pathway.

1. glucosylglycerol-phosphate synthase, EC 2.4.1.213
   Glycerol 3-phosphate + ADPglucose => ADP + H+ + 2-(beta-D-Glucosyl)-sn-glycerol 3-phosphate  (cytosol)

2. glucosylglycerol 3-phosphatase, EC 3.1.3.69
   H2O + 2-(beta-D-Glucosyl)-sn-glycerol 3-phosphate => Phosphate + 2-(beta-D-Glucosyl)-sn-glycerol  (cytosol)

3. alpha-glucosidase, EC 3.2.1.20
   H2O + Maltose => 2 D-Glucose  (cytosol)

Subsystem: Starch and sucrose metabolism